Pathway: Biosynthesis of amino acids - Pseudomonas fluorescens SBW25
KEGG pathway pfs01230
Organism: Pseudomonas fluorescens SBW25 (Prokaryotes > Bacteria > other Gammaproteobacteria > Pseudomonas)
Derived from the reference map by orthology, which does not show that the pathway is active here.
Class: Pathway map

This map presents a modular architecture of the biosynthesis pathways of twenty amino acids, which may be viewed as consisting of the core part and its extensions. The core part is the KEGG module for conversion of three-carbon compounds from glyceraldehyde-3P to pyruvate, together with the pathways around serine and glycine. This KEGG module is the most conserved one in the KEGG MODULE database and is found in almost all the completely sequenced genomes. The extensions are the pathways containing the reaction modules RM001, RM033, RM032, and RM002 for biosynthesis of branched-chain amino acids (left) and basic amino acids (bottom), and the pathways for biosynthesis of histidine and aromatic amino acids (top right). It is interesting to note that the so-called essential amino acids that cannot be synthesized in human and other organisms generally appear in these extensions. Furthermore, the bottom extension of basic amino acids appears to be most divergent containing multiple pathways for lysine biosynthesis and multiple gene sets for arginine biosynthesis.

## Valine/isoleucine biosynthesis, pyruvate => valine / 2-oxobutanoate => isoleucine (module M00019, complete in this genome)
(1) Pyruvate => (S)-2-Acetolactate. (S)-2-Acetolactate + CO2 <=> 2 Pyruvate (R00226, EC 2.2.1.6). Catalysed by acetolactate synthase I/II/III large subunit: PFLU_1503, PFLU_3087, PFLU_5220; acetolactate synthase I/III small subunit: PFLU_5219.
(2) (S)-2-Acetolactate <=> 3-Hydroxy-3-methyl-2-oxobutanoic acid (R05071, EC 1.1.1.86). Catalysed by ketol-acid reductoisomerase: PFLU_5218.
(3) 3-Hydroxy-3-methyl-2-oxobutanoic acid => (R)-2,3-Dihydroxy-3-methylbutanoate. (R)-2,3-Dihydroxy-3-methylbutanoate + NADP+ <=> 3-Hydroxy-3-methyl-2-oxobutanoic acid + NADPH + H+ (R04440, EC 1.1.1.86). Catalysed by ketol-acid reductoisomerase: PFLU_5218.
- Alternative to steps 2-3: (S)-2-Acetolactate => (R)-2,3-Dihydroxy-3-methylbutanoate. (R)-2,3-Dihydroxy-3-methylbutanoate + NADP+ <=> (S)-2-Acetolactate + NADPH + H+ (R04439, EC 1.1.1.86). Catalysed by ketol-acid reductoisomerase: PFLU_5218.
(4) (R)-2,3-Dihydroxy-3-methylbutanoate => 3-Methyl-2-oxobutanoic acid. (R)-2,3-Dihydroxy-3-methylbutanoate <=> 3-Methyl-2-oxobutanoic acid + H2O (R04441, EC 4.2.1.9). Catalysed by dihydroxy-acid dehydratase: ilvD (PFLU_5797).
(5) 3-Methyl-2-oxobutanoic acid <=> L-Valine. L-Valine + 2-Oxoglutarate <=> 3-Methyl-2-oxobutanoic acid + L-Glutamate (R01214, EC 2.6.1.42). Catalysed by branched-chain amino acid aminotransferase: PFLU_3968.
(6) New starting compound: 2-Oxobutanoate => (S)-2-Aceto-2-hydroxybutanoate. Pyruvate + 2-Oxobutanoate <=> (S)-2-Aceto-2-hydroxybutanoate + CO2 (R08648, EC 2.2.1.6). Catalysed by acetolactate synthase I/II/III large subunit: PFLU_1503, PFLU_3087, PFLU_5220; acetolactate synthase I/III small subunit: PFLU_5219.
(7) (S)-2-Aceto-2-hydroxybutanoate <=> (R)-3-Hydroxy-3-methyl-2-oxopentanoate (R05069, EC 1.1.1.86). Catalysed by ketol-acid reductoisomerase: PFLU_5218.
(8) (R)-3-Hydroxy-3-methyl-2-oxopentanoate => (R)-2,3-Dihydroxy-3-methylpentanoate. (R)-2,3-Dihydroxy-3-methylpentanoate + NADP+ <=> (R)-3-Hydroxy-3-methyl-2-oxopentanoate + NADPH + H+ (R05068, EC 1.1.1.86). Catalysed by ketol-acid reductoisomerase: PFLU_5218.
(9) (R)-2,3-Dihydroxy-3-methylpentanoate => (S)-3-Methyl-2-oxopentanoic acid. (R)-2,3-Dihydroxy-3-methylpentanoate <=> (S)-3-Methyl-2-oxopentanoic acid + H2O (R05070, EC 4.2.1.9). Catalysed by dihydroxy-acid dehydratase: ilvD.
(10) (S)-3-Methyl-2-oxopentanoic acid <=> L-Isoleucine. L-Isoleucine + 2-Oxoglutarate <=> (S)-3-Methyl-2-oxopentanoic acid + L-Glutamate (R02199, EC 2.6.1.42). Catalysed by branched-chain amino acid aminotransferase: PFLU_3968.

## Lysine biosynthesis, succinyl-DAP pathway, aspartate => lysine (module M00016, complete in this genome)
(1) L-Aspartate => 4-Phospho-L-aspartate. ATP + L-Aspartate <=> ADP + 4-Phospho-L-aspartate (R00480, EC 2.7.2.4). Catalysed by aspartate kinase: PFLU_4747.
(2) 4-Phospho-L-aspartate => L-Aspartate 4-semialdehyde. L-Aspartate 4-semialdehyde + Orthophosphate + NADP+ <=> 4-Phospho-L-aspartate + NADPH + H+ (R02291, EC 1.2.1.11). Catalysed by aspartate-semialdehyde dehydrogenase: PFLU_4192.
(3) L-Aspartate 4-semialdehyde => (2S,4S)-4-Hydroxy-2,3,4,5-tetrahydrodipicolinate. L-Aspartate 4-semialdehyde + Pyruvate <=> (2S,4S)-4-Hydroxy-2,3,4,5-tetrahydrodipicolinate + H2O (R10147, EC 4.3.3.7). Catalysed by 4-hydroxy-tetrahydrodipicolinate synthase: PFLU_1408, dapA (PFLU_1477), PFLU_1939, PFLU_3405.
(4) (2S,4S)-4-Hydroxy-2,3,4,5-tetrahydrodipicolinate => 2,3,4,5-Tetrahydrodipicolinate. 2,3,4,5-Tetrahydrodipicolinate + NAD+ + H2O <=> (2S,4S)-4-Hydroxy-2,3,4,5-tetrahydrodipicolinate + NADH + H+ (R04198, EC 1.17.1.8). Catalysed by 4-hydroxy-tetrahydrodipicolinate reductase: dapB (PFLU_5267). Alternatively: 2,3,4,5-Tetrahydrodipicolinate + NADP+ + H2O <=> (2S,4S)-4-Hydroxy-2,3,4,5-tetrahydrodipicolinate + NADPH + H+ (R04199, EC 1.17.1.8). Catalysed by 4-hydroxy-tetrahydrodipicolinate reductase: dapB.
(5) 2,3,4,5-Tetrahydrodipicolinate => N-Succinyl-2-L-amino-6-oxoheptanedioate. Succinyl-CoA + 2,3,4,5-Tetrahydrodipicolinate + H2O <=> CoA + N-Succinyl-2-L-amino-6-oxoheptanedioate (R04365, EC 2.3.1.117). Catalysed by 2,3,4,5-tetrahydropyridine-2,6-dicarboxylate N-succinyltransferase: PFLU_1264.
(6) N-Succinyl-2-L-amino-6-oxoheptanedioate => N-Succinyl-LL-2,6-diaminoheptanedioate. N-Succinyl-LL-2,6-diaminoheptanedioate + 2-Oxoglutarate <=> N-Succinyl-2-L-amino-6-oxoheptanedioate + L-Glutamate (R04475, EC 2.6.1.17). Catalysed by acetylornithine/N-succinyldiaminopimelate aminotransferase: argD (PFLU_1624), PFLU_5604; N-succinyldiaminopimelate aminotransferase: PFLU_1267.
(7) N-Succinyl-LL-2,6-diaminoheptanedioate => LL-2,6-Diaminoheptanedioate. N-Succinyl-LL-2,6-diaminoheptanedioate + H2O <=> Succinate + LL-2,6-Diaminoheptanedioate (R02734, EC 3.5.1.18). Catalysed by succinyl-diaminopimelate desuccinylase: dapE (PFLU_1259).
(8) LL-2,6-Diaminoheptanedioate <=> meso-2,6-Diaminoheptanedioate (R02735, EC 5.1.1.7). Catalysed by diaminopimelate epimerase: PFLU_2104, PFLU_3556, dapF (PFLU_5946).
(9) meso-2,6-Diaminoheptanedioate => L-Lysine. meso-2,6-Diaminoheptanedioate <=> L-Lysine + CO2 (R00451, EC 4.1.1.20). Catalysed by diaminopimelate decarboxylase: lysA (PFLU_5945).

## Methionine biosynthesis, aspartate => homoserine => methionine (module M00017, complete in this genome)
(1) L-Aspartate => 4-Phospho-L-aspartate. Reaction R00480 (PFLU_4747), as in step 1 of module M00016.
(2) 4-Phospho-L-aspartate => L-Aspartate 4-semialdehyde. Reaction R02291 (PFLU_4192), as in step 2 of module M00016.
(3) L-Aspartate 4-semialdehyde => L-Homoserine. L-Homoserine + NAD+ <=> L-Aspartate 4-semialdehyde + NADH + H+ (R01773, EC 1.1.1.3). Catalysed by homoserine dehydrogenase: PFLU_2011, PFLU_5006. Alternatively: L-Homoserine + NADP+ <=> L-Aspartate 4-semialdehyde + NADPH + H+ (R01775, EC 1.1.1.3). Catalysed by homoserine dehydrogenase: PFLU_2011, PFLU_5006.
(4) L-Homoserine => O-Succinyl-L-homoserine. Succinyl-CoA + L-Homoserine <=> CoA + O-Succinyl-L-homoserine (R01777, EC 2.3.1.46). Catalysed by homoserine O-acetyltransferase/O-succinyltransferase: PFLU_5766.
(5) O-Succinyl-L-homoserine => L-Cystathionine. O-Succinyl-L-homoserine + L-Cysteine <=> L-Cystathionine + Succinate (R03260, EC 2.5.1.48). Catalysed by cystathionine gamma-synthase: PFLU_3407.
(6) From the product of step 3: L-Homoserine => O-Phospho-L-homoserine. ATP + L-Homoserine <=> ADP + O-Phospho-L-homoserine (R01771, EC 2.7.1.39). Catalysed by phosphoserine / homoserine phosphotransferase: PFLU_4641; homoserine kinase type II: thrB (PFLU_0077).
(7) O-Phospho-L-homoserine => L-Cystathionine. Reaction R13363. No gene is listed for this step.
(8) L-Cystathionine => L-Homocysteine. L-Cystathionine + H2O <=> L-Homocysteine + Ammonia + Pyruvate (R01286, EC 4.4.1.13). Catalysed by cysteine-S-conjugate beta-lyase: PFLU_2239; cysteine-S-conjugate beta-lyase: PFLU_2793.
(9) L-Homocysteine => L-Methionine. 5-Methyltetrahydrofolate + L-Homocysteine <=> Tetrahydrofolate + L-Methionine (R00946, EC 2.1.1.13). Catalysed by 5-methyltetrahydrofolate--homocysteine methyltransferase: PFLU_2662. Alternatively: 5-Methyltetrahydropteroyltri-L-glutamate + L-Homocysteine <=> Tetrahydropteroyltri-L-glutamate + L-Methionine (R04405, EC 2.1.1.14). Catalysed by 5-methyltetrahydropteroyltriglutamate--homocysteine methyltransferase: PFLU_3570.

## Shikimate pathway, phosphoenolpyruvate + erythrose-4P => chorismate (module M00022, complete in this genome)
(1) Phosphoenolpyruvate + D-Erythrose 4-phosphate => 2-Dehydro-3-deoxy-D-arabino-heptonate 7-phosphate. Phosphoenolpyruvate + D-Erythrose 4-phosphate + H2O <=> 2-Dehydro-3-deoxy-D-arabino-heptonate 7-phosphate + Orthophosphate (R01826, EC 2.5.1.54). Catalysed by 3-deoxy-7-phosphoheptulonate synthase: aroG (PFLU_1704), aroH (PFLU_1723), aroF (PFLU_2184).
(2) 2-Dehydro-3-deoxy-D-arabino-heptonate 7-phosphate => 3-Dehydroquinate. 2-Dehydro-3-deoxy-D-arabino-heptonate 7-phosphate <=> 3-Dehydroquinate + Orthophosphate (R03083, EC 4.2.3.4). Catalysed by 3-dehydroquinate synthase: aroB (PFLU_0412).
(3) 3-Dehydroquinate => 3-Dehydroshikimate. 3-Dehydroquinate <=> 3-Dehydroshikimate + H2O (R03084, EC 4.2.1.10). Catalysed by 3-dehydroquinate dehydratase II: yqhS (PFLU_0619), PFLU_4274, aroQ (PFLU_5364).
(4) 3-Dehydroshikimate => Shikimate. Shikimate + NADP+ <=> 3-Dehydroshikimate + NADPH + H+ (R02413, EC 1.1.1.25). Catalysed by shikimate dehydrogenase: aroE (PFLU_0024), PFLU_2134.
(5) Shikimate => Shikimate 3-phosphate. ATP + Shikimate <=> ADP + Shikimate 3-phosphate (R02412, EC 2.7.1.71). Catalysed by shikimate kinase: aroK (PFLU_0411).
(6) Shikimate 3-phosphate => 5-O-(1-Carboxyvinyl)-3-phosphoshikimate. Phosphoenolpyruvate + Shikimate 3-phosphate <=> Orthophosphate + 5-O-(1-Carboxyvinyl)-3-phosphoshikimate (R03460, EC 2.5.1.19). Catalysed by 3-phosphoshikimate 1-carboxyvinyltransferase: PFLU_2774; cyclohexadieny/prephenate dehydrogenase / 3-phosphoshikimate 1-carboxyvinyltransferase: PFLU_1647.
(7) 5-O-(1-Carboxyvinyl)-3-phosphoshikimate => Chorismate. 5-O-(1-Carboxyvinyl)-3-phosphoshikimate <=> Chorismate + Orthophosphate (R01714, EC 4.2.3.5). Catalysed by chorismate synthase: PFLU_4338.

## Histidine biosynthesis, PRPP => histidine (module M00026, complete in this genome)
(1) 5-Phospho-alpha-D-ribose 1-diphosphate => 1-(5-Phospho-D-ribosyl)-ATP. 1-(5-Phospho-D-ribosyl)-ATP + Diphosphate <=> ATP + 5-Phospho-alpha-D-ribose 1-diphosphate (R01071, EC 2.4.2.17). Catalysed by ATP phosphoribosyltransferase: hisG (PFLU_0895); ATP phosphoribosyltransferase regulatory subunit: PFLU_0524.
(2) 1-(5-Phospho-D-ribosyl)-ATP => Phosphoribosyl-AMP. 1-(5-Phospho-D-ribosyl)-ATP + H2O <=> Phosphoribosyl-AMP + Diphosphate (R04035, EC 3.6.1.31). Catalysed by phosphoribosyl-ATP pyrophosphohydrolase: PFLU_0385.
(3) Phosphoribosyl-AMP => 5-(5-Phospho-D-ribosylaminoformimino)-1-(5-phosphoribosyl)-imidazole-4-carboxamide. Phosphoribosyl-AMP + H2O <=> 5-(5-Phospho-D-ribosylaminoformimino)-1-(5-phosphoribosyl)-imidazole-4-carboxamide (R04037, EC 3.5.4.19). Catalysed by phosphoribosyl-AMP cyclohydrolase: PFLU_0386, hisI (PFLU_6092).
(4) 5-(5-Phospho-D-ribosylaminoformimino)-1-(5-phosphoribosyl)-imidazole-4-carboxamide <=> N-(5'-Phospho-D-1'-ribulosylformimino)-5-amino-1-(5''-phospho-D-ribosyl)-4-imidazolecarboxamide (R04640, EC 5.3.1.16). Catalysed by phosphoribosylformimino-5-aminoimidazole carboxamide ribotide isomerase: hisA (PFLU_0330).
(5) N-(5'-Phospho-D-1'-ribulosylformimino)-5-amino-1-(5''-phospho-D-ribosyl)-4-imidazolecarboxamide => D-erythro-1-(Imidazol-4-yl)glycerol 3-phosphate. N-(5'-Phospho-D-1'-ribulosylformimino)-5-amino-1-(5''-phospho-D-ribosyl)-4-imidazolecarboxamide + L-Glutamine <=> D-erythro-1-(Imidazol-4-yl)glycerol 3-phosphate + 1-(5'-Phosphoribosyl)-5-amino-4-imidazolecarboxamide + L-Glutamate (R04558, EC 4.3.2.10). Catalysed by imidazole glycerol-phosphate synthase subunit HisF: hisF (PFLU_0331); imidazole glycerol-phosphate synthase subunit HisH: hisH (PFLU_0328).
(6) D-erythro-1-(Imidazol-4-yl)glycerol 3-phosphate => 3-(Imidazol-4-yl)-2-oxopropyl phosphate. D-erythro-1-(Imidazol-4-yl)glycerol 3-phosphate <=> 3-(Imidazol-4-yl)-2-oxopropyl phosphate + H2O (R03457, EC 4.2.1.19). Catalysed by imidazoleglycerol-phosphate dehydratase: hisB (PFLU_0327).
(7) 3-(Imidazol-4-yl)-2-oxopropyl phosphate => L-Histidinol phosphate. L-Histidinol phosphate + 2-Oxoglutarate <=> 3-(Imidazol-4-yl)-2-oxopropyl phosphate + L-Glutamate (R03243, EC 2.6.1.9). Catalysed by histidinol-phosphate aminotransferase: PFLU_0897, hisC (PFLU_1646), PFLU_5135.
(8) L-Histidinol phosphate => L-Histidinol. Reaction R03013. No gene is listed for this step.
(9) L-Histidinol => L-Histidinal. L-Histidinol + NAD+ <=> L-Histidinal + NADH + H+ (R03012, EC 1.1.1.23). Catalysed by histidinol dehydrogenase: hisD (PFLU_0896).
(10) L-Histidinal => L-Histidine. L-Histidinal + H2O + NAD+ <=> L-Histidine + NADH + H+ (R01163, EC 1.1.1.23). Catalysed by histidinol dehydrogenase: hisD.

## Tryptophan biosynthesis, chorismate => tryptophan (module M00023, complete in this genome)
(1) Chorismate => Anthranilate. Chorismate + Ammonia <=> Anthranilate + Pyruvate + H2O (R00985, EC 4.1.3.27). Catalysed by anthranilate synthase component I: PFLU_1384, trpE (PFLU_5561); anthranilate synthase component II: trpG (PFLU_1385), trpG (PFLU_5560). Alternatively: Chorismate + L-Glutamine <=> Anthranilate + Pyruvate + L-Glutamate (R00986, EC 4.1.3.27). Catalysed by anthranilate synthase component I: PFLU_1384, trpE; anthranilate synthase component II: trpG.
(2) Anthranilate => N-(5-Phospho-D-ribosyl)anthranilate. N-(5-Phospho-D-ribosyl)anthranilate + Diphosphate <=> Anthranilate + 5-Phospho-alpha-D-ribose 1-diphosphate (R01073, EC 2.4.2.18). Catalysed by anthranilate phosphoribosyltransferase: trpD (PFLU_5559).
(3) N-(5-Phospho-D-ribosyl)anthranilate <=> 1-(2-Carboxyphenylamino)-1-deoxy-D-ribulose 5-phosphate (R03509, EC 5.3.1.24). Catalysed by phosphoribosylanthranilate isomerase: PFLU_4188.
(4) 1-(2-Carboxyphenylamino)-1-deoxy-D-ribulose 5-phosphate => Indoleglycerol phosphate. 1-(2-Carboxyphenylamino)-1-deoxy-D-ribulose 5-phosphate <=> Indoleglycerol phosphate + CO2 + H2O (R03508, EC 4.1.1.48). Catalysed by indole-3-glycerol phosphate synthase: trpC (PFLU_5558).
(5) Indoleglycerol phosphate => L-Tryptophan. L-Serine + Indoleglycerol phosphate <=> L-Tryptophan + D-Glyceraldehyde 3-phosphate + H2O (R02722, EC 4.2.1.20). Catalysed by tryptophan synthase alpha chain: trpA (PFLU_0035); tryptophan synthase beta chain: trpB (PFLU_0036).

## Ornithine biosynthesis, glutamate => ornithine (module M00028, complete in this genome)
(1) L-Glutamate => N-Acetyl-L-glutamate. Acetyl-CoA + L-Glutamate <=> CoA + N-Acetyl-L-glutamate (R00259, EC 2.3.1.1). Catalysed by glutamate N-acetyltransferase / amino-acid N-acetyltransferase: PFLU_4932; amino-acid N-acetyltransferase: argA (PFLU_5862); N-acetylglutamate synthase: PFLU_3627.
(2) N-Acetyl-L-glutamate => N-Acetyl-L-glutamate 5-phosphate. ATP + N-Acetyl-L-glutamate <=> ADP + N-Acetyl-L-glutamate 5-phosphate (R02649, EC 2.7.2.8). Catalysed by acetylglutamate kinase: argB (PFLU_5987).
(3) N-Acetyl-L-glutamate 5-phosphate => N-Acetyl-L-glutamate 5-semialdehyde. N-Acetyl-L-glutamate 5-semialdehyde + Orthophosphate + NADP+ <=> N-Acetyl-L-glutamate 5-phosphate + NADPH + H+ (R03443, EC 1.2.1.38). Catalysed by N-acetyl-gamma-glutamyl-phosphate reductase: argC (PFLU_5548).
(4) N-Acetyl-L-glutamate 5-semialdehyde => N-Acetylornithine. N-Acetylornithine + 2-Oxoglutarate <=> N-Acetyl-L-glutamate 5-semialdehyde + L-Glutamate (R02283, EC 2.6.1.11). Catalysed by acetylornithine/N-succinyldiaminopimelate aminotransferase: argD, PFLU_5604.
(5) N-Acetylornithine => L-Ornithine. N-Acetylornithine + H2O <=> Acetate + L-Ornithine (R00669, EC 3.5.1.16). Catalysed by acetylornithine deacetylase: PFLU_4040, PFLU_4265, argE (PFLU_5863). Alternatively: N-Acetylornithine + L-Glutamate <=> L-Ornithine + N-Acetyl-L-glutamate (R02282, EC 2.3.1.35). Catalysed by glutamate N-acetyltransferase / amino-acid N-acetyltransferase: PFLU_4932.

## Glycolysis, core module involving three-carbon compounds (module M00002, complete in this genome)
(1) Glycerone phosphate <=> D-Glyceraldehyde 3-phosphate. D-Glyceraldehyde 3-phosphate <=> Glycerone phosphate (R01015, EC 5.3.1.1). Catalysed by triosephosphate isomerase (TIM): PFLU_5257.
(2) D-Glyceraldehyde 3-phosphate <=> 3-Phospho-D-glyceroyl phosphate. D-Glyceraldehyde 3-phosphate + Orthophosphate + NAD+ <=> 3-Phospho-D-glyceroyl phosphate + NADH + H+ (R01061, EC 1.2.1.12). Catalysed by glyceraldehyde 3-phosphate dehydrogenase (phosphorylating): gap (PFLU_1566), PFLU_4965.
(3) 3-Phospho-D-glyceroyl phosphate <=> 3-Phospho-D-glycerate. ATP + 3-Phospho-D-glycerate <=> ADP + 3-Phospho-D-glyceroyl phosphate (R01512, EC 2.7.2.3). Catalysed by phosphoglycerate kinase: pgk (PFLU_5705).
(4) 3-Phospho-D-glycerate <=> 2-Phospho-D-glycerate. 2-Phospho-D-glycerate <=> 3-Phospho-D-glycerate (R01518, EC 5.4.2.12). Catalysed by 2,3-bisphosphoglycerate-independent phosphoglycerate mutase: gpmI (PFLU_0337).
(5) 2-Phospho-D-glycerate <=> Phosphoenolpyruvate. 2-Phospho-D-glycerate <=> Phosphoenolpyruvate + H2O (R00658, EC 4.2.1.11). Catalysed by enolase 1/2/3: eno1 (PFLU_1291), eno (PFLU_1903).
(6) Phosphoenolpyruvate => Pyruvate. ATP + Pyruvate <=> ADP + Phosphoenolpyruvate (R00200, EC 2.7.1.40). Catalysed by pyruvate kinase: pyk (PFLU_1799), PFLU_4949.

## Pentose phosphate pathway, non-oxidative phase, fructose-6P => ribose-5P (module M00007, complete in this genome)
(1) D-Fructose 6-phosphate + D-Glyceraldehyde 3-phosphate <=> D-Erythrose 4-phosphate + D-Xylulose 5-phosphate (R01067, EC 2.2.1.1). Catalysed by transketolase: PFLU_3599, PFLU_3724, PFLU_3725, tktA (PFLU_5707).
(2) D-Erythrose 4-phosphate + D-Fructose 6-phosphate <=> Sedoheptulose 7-phosphate + D-Glyceraldehyde 3-phosphate. Sedoheptulose 7-phosphate + D-Glyceraldehyde 3-phosphate <=> D-Erythrose 4-phosphate + D-Fructose 6-phosphate (R08575, EC 2.2.1.2). Catalysed by transaldolase: talB (PFLU_1585), PFLU_2091, PFLU_3732.
(3) Sedoheptulose 7-phosphate + D-Glyceraldehyde 3-phosphate <=> D-Ribose 5-phosphate + D-Xylulose 5-phosphate (R01641, EC 2.2.1.1). Catalysed by transketolase: PFLU_3599, PFLU_3724, PFLU_3725, tktA.
(4) D-Xylulose 5-phosphate <=> D-Ribulose 5-phosphate. D-Ribulose 5-phosphate <=> D-Xylulose 5-phosphate (R01529, EC 5.1.3.1). Catalysed by ribulose-phosphate 3-epimerase: rpe (PFLU_5563).
(5) D-Ribulose 5-phosphate <=> D-Ribose 5-phosphate. D-Ribose 5-phosphate <=> D-Ribulose 5-phosphate (R01056, EC 5.3.1.6). Catalysed by ribose 5-phosphate isomerase A: rpiA (PFLU_5824).

## Serine biosynthesis, glycerate-3P => serine (module M00020, complete in this genome)
(1) 3-Phospho-D-glycerate <=> 3-Phosphonooxypyruvate. 3-Phospho-D-glycerate + NAD+ <=> 3-Phosphonooxypyruvate + NADH + H+ (R01513, EC 1.1.1.95). Catalysed by D-3-phosphoglycerate dehydrogenase / 2-oxoglutarate reductase: PFLU_2307, serA (PFLU_5829).
(2) 3-Phosphonooxypyruvate <=> O-Phospho-L-serine. O-Phospho-L-serine + 2-Oxoglutarate <=> 3-Phosphonooxypyruvate + L-Glutamate (R04173, EC 2.6.1.52). Catalysed by phosphoserine aminotransferase: serC (PFLU_1644).
(3) O-Phospho-L-serine => L-Serine. O-Phospho-L-serine + H2O <=> L-Serine + Orthophosphate (R00582, EC 3.1.3.3). Catalysed by phosphoserine phosphatase: PFLU_0504, PFLU_0853; phosphoserine / homoserine phosphotransferase: PFLU_4641.

## Phenylalanine biosynthesis, chorismate => phenylpyruvate => phenylalanine (module M00024, complete in this genome)
(1) Chorismate <=> Prephenate (R01715, EC 5.4.99.5). Catalysed by chorismate mutase: PFLU_0346; chorismate mutase / prephenate dehydratase: pheA (PFLU_1645).
(2) Prephenate => Phenylpyruvate. Prephenate <=> Phenylpyruvate + H2O + CO2 (R01373, EC 4.2.1.51, 4.2.1.91). Catalysed by cyclohexadienyl dehydratase: pheC (PFLU_1513); chorismate mutase / prephenate dehydratase: pheA.
(3) Phenylpyruvate => L-Phenylalanine. L-Phenylalanine + 2-Oxoglutarate <=> Phenylpyruvate + L-Glutamate (R00694, EC 2.6.1.1, 2.6.1.57, 2.6.1.9). Catalysed by aspartate aminotransferase: PFLU_2233, PFLU_3176, PFLU_4027, PFLU_4293; aspartate aminotransferase: PFLU_4460; histidinol-phosphate aminotransferase: PFLU_0897, hisC, PFLU_5135; aromatic-amino-acid transaminase: PFLU_4209.

## Tyrosine biosynthesis, chorismate => arogenate => tyrosine (module M00040, complete in this genome)
(1) Chorismate => Prephenate. Reaction R01715 (PFLU_0346, pheA), as in step 1 of module M00024.
(2) Prephenate => L-Arogenate. Oxaloacetate + L-Arogenate <=> L-Aspartate + Prephenate (R01731, EC 2.6.1.57). Catalysed by aromatic-amino-acid transaminase: PFLU_4209.
(3) L-Arogenate => L-Tyrosine. L-Arogenate + NAD+ <=> L-Tyrosine + CO2 + NADH + H+ (R00732, EC 1.3.1.43). Catalysed by cyclohexadieny/prephenate dehydrogenase / 3-phosphoshikimate 1-carboxyvinyltransferase: PFLU_1647.

## Citrate cycle, first carbon oxidation, oxaloacetate => 2-oxoglutarate (module M00010, complete in this genome)
(1) Oxaloacetate + Acetyl-CoA => Citrate. Citrate + CoA <=> Acetyl-CoA + H2O + Oxaloacetate (R00351, EC 2.3.3.1, 2.3.3.5). Catalysed by citrate synthase: gltA (PFLU_1815); 2-methylcitrate synthase: PFLU_4631.
(2) Citrate => Isocitrate. Citrate <=> cis-Aconitate + H2O (R01325, EC 4.2.1.3). Catalysed by aconitate hydratase 2 / 2-methylisocitrate dehydratase: PFLU_3489; aconitate hydratase A / 2-methylisocitrate dehydratase: acnA (PFLU_1542). Then: Isocitrate <=> cis-Aconitate + H2O (R01900, EC 4.2.1.3). Catalysed by aconitate hydratase 2 / 2-methylisocitrate dehydratase: PFLU_3489; aconitate hydratase A / 2-methylisocitrate dehydratase: acnA. Alternatively: Citrate <=> Isocitrate (R01324, EC 4.2.1.3). Catalysed by aconitate hydratase 2 / 2-methylisocitrate dehydratase: PFLU_3489; aconitate hydratase A / 2-methylisocitrate dehydratase: acnA.
(3) Isocitrate => 2-Oxoglutarate. Isocitrate + NADP+ <=> Oxalosuccinate + NADPH + H+ (R01899, EC 1.1.1.42). Catalysed by isocitrate dehydrogenase: PFLU_3808, PFLU_3809. Then: Oxalosuccinate <=> 2-Oxoglutarate + CO2 (R00268, EC 1.1.1.42). Catalysed by isocitrate dehydrogenase: PFLU_3808, PFLU_3809. Alternatively: Isocitrate + NADP+ <=> 2-Oxoglutarate + CO2 + NADPH + H+ (R00267, EC 1.1.1.42). Catalysed by isocitrate dehydrogenase: PFLU_3808, PFLU_3809.

## Proline biosynthesis, glutamate => proline (module M00015, complete in this genome)
(1) L-Glutamate => L-Glutamyl 5-phosphate. ATP + L-Glutamate <=> ADP + L-Glutamyl 5-phosphate (R00239, EC 2.7.2.11). Catalysed by glutamate 5-kinase: PFLU_5168.
(2) L-Glutamyl 5-phosphate => L-Glutamate 5-semialdehyde. L-Glutamate 5-semialdehyde + Orthophosphate + NADP+ <=> L-Glutamyl 5-phosphate + NADPH + H+ (R03313, EC 1.2.1.41). Catalysed by glutamate-5-semialdehyde dehydrogenase: proA (PFLU_5427).
(3) L-Glutamate 5-semialdehyde => (S)-1-Pyrroline-5-carboxylate. L-Glutamate 5-semialdehyde <=> (S)-1-Pyrroline-5-carboxylate + H2O (R03314). Non-enzymatic.
(4) (S)-1-Pyrroline-5-carboxylate => L-Proline. L-Proline + NADP+ <=> (S)-1-Pyrroline-5-carboxylate + NADPH + H+ (R01251, EC 1.5.1.2). Catalysed by pyrroline-5-carboxylate reductase: PFLU_5764.

## Arginine biosynthesis, ornithine => arginine (module M00844, complete in this genome)
(1) Carbamoyl phosphate + L-Ornithine => L-Citrulline. Carbamoyl phosphate + L-Ornithine <=> Orthophosphate + L-Citrulline (R01398, EC 2.1.3.3). Catalysed by ornithine carbamoyltransferase: argF (PFLU_1146), PFLU_4892.
(2) L-Citrulline + L-Aspartate => N-(L-Arginino)succinate. ATP + L-Citrulline + L-Aspartate <=> AMP + Diphosphate + N-(L-Arginino)succinate (R01954, EC 6.3.4.5). Catalysed by argininosuccinate synthase: argG (PFLU_1156).
(3) N-(L-Arginino)succinate => L-Arginine + Fumarate. N-(L-Arginino)succinate <=> Fumarate + L-Arginine (R01086, EC 4.3.2.1). Catalysed by argininosuccinate lyase: argH (PFLU_5936).

## Cysteine biosynthesis, serine => cysteine (module M00021, complete in this genome)
(1) L-Serine => O-Acetyl-L-serine. L-Serine + Acetyl-CoA <=> O-Acetyl-L-serine + CoA (R00586, EC 2.3.1.30). Catalysed by serine O-acetyltransferase: srpH (PFLU_0248), PFLU_4626, PFLU_5070.
(2) O-Acetyl-L-serine + Hydrogen sulfide => L-Cysteine. O-Acetyl-L-serine + Hydrogen sulfide <=> L-Cysteine + Acetate (R00897, EC 2.5.1.47). Catalysed by cysteine synthase: PFLU_1333, cysK (PFLU_1540), PFLU_4625.

## Cysteine biosynthesis, homocysteine + serine => cysteine (module M00338, complete in this genome)
(1) L-Serine + L-Homocysteine => L-Cystathionine. L-Serine + L-Homocysteine <=> L-Cystathionine + H2O (R01290, EC 4.2.1.22). Catalysed by cystathionine beta-synthase: PFLU_3406.
(2) L-Cystathionine => L-Cysteine. L-Cystathionine + H2O <=> L-Cysteine + Ammonia + 2-Oxobutanoate (R01001, EC 4.4.1.1). Catalysed by cystathionine gamma-lyase: PFLU_3407.

## Tyrosine biosynthesis, chorismate => HPP => tyrosine (module M00025, partly present)
(1) Chorismate => Prephenate. Reaction R01715 (PFLU_0346, pheA), as in step 1 of module M00024.
(2) Prephenate => 3-(4-Hydroxyphenyl)pyruvate. Prephenate + NAD+ <=> 3-(4-Hydroxyphenyl)pyruvate + CO2 + NADH + H+ (R01728, EC 1.3.1.12). Catalysed by cyclohexadieny/prephenate dehydrogenase / 3-phosphoshikimate 1-carboxyvinyltransferase: PFLU_1647.
(3) 3-(4-Hydroxyphenyl)pyruvate => L-Tyrosine. L-Tyrosine + 2-Oxoglutarate <=> 3-(4-Hydroxyphenyl)pyruvate + L-Glutamate (R00734, EC 2.6.1.1, 2.6.1.57, 2.6.1.9). Catalysed by aspartate aminotransferase: PFLU_2233, PFLU_3176, PFLU_4027, PFLU_4293; aspartate aminotransferase: PFLU_4460; histidinol-phosphate aminotransferase: PFLU_0897, hisC, PFLU_5135; aromatic-amino-acid transaminase: PFLU_4209.

## Isoleucine biosynthesis, pyruvate => 2-oxobutanoate (module M00535, partly present)
(1) Pyruvate => (R)-2-Methylmalate. Reaction R07399. No gene is listed for this step.
(2) (R)-2-Methylmalate => 2-Methylmaleate. (R)-2-Methylmalate <=> 2-Methylmaleate + H2O (R03896, EC 4.2.1.35). Catalysed by 3-isopropylmalate/(R)-2-methylmalate dehydratase large subunit: leuC (PFLU_2049), PFLU_4196; 3-isopropylmalate/(R)-2-methylmalate dehydratase small subunit: leuD (PFLU_2050), PFLU_4195.
(3) 2-Methylmaleate => D-erythro-3-Methylmalate. 2-Methylmaleate + H2O <=> D-erythro-3-Methylmalate (R03898, EC 4.2.1.35). Catalysed by 3-isopropylmalate/(R)-2-methylmalate dehydratase large subunit: leuC, PFLU_4196; 3-isopropylmalate/(R)-2-methylmalate dehydratase small subunit: leuD, PFLU_4195.
(4) D-erythro-3-Methylmalate => 2-Oxobutanoate. 2-Oxobutanoate + CO2 + NADH + H+ <=> D-erythro-3-Methylmalate + NAD+ (R00994, EC 1.1.1.85). Catalysed by 3-isopropylmalate dehydrogenase: PFLU_4193.

## Further reactions
- N-Acetyl-L-citrulline => L-Citrulline. N-Acetyl-L-citrulline + H2O <=> Acetate + L-Citrulline (R09107, EC 3.5.1.16). Catalysed by acetylornithine deacetylase: PFLU_4040, PFLU_4265, argE.
- L-Threonine => 2-Oxobutanoate. L-Threonine <=> 2-Oxobutanoate + Ammonia (R00996, EC 4.3.1.19). Catalysed by threonine dehydratase: ilvA (PFLU_5823).
- L-Methionine => S-Adenosyl-L-methionine. Orthophosphate + Diphosphate + S-Adenosyl-L-methionine <=> ATP + L-Methionine + H2O (R00177, EC 2.5.1.6). Catalysed by S-adenosylmethionine synthetase: metK (PFLU_5709).
- L-Arginine => L-Ornithine + Urea. L-Arginine + H2O <=> L-Ornithine + Urea (R00551, EC 3.5.3.1). Catalysed by arginase: PFLU_3261.
- O-Phospho-L-homoserine => L-Threonine. O-Phospho-L-homoserine + H2O <=> L-Threonine + Orthophosphate (R01466, EC 4.2.3.1). Catalysed by threonine synthase: PFLU_2009, thrC (PFLU_5005).
- D-Fructose 1,6-bisphosphate <=> D-Glyceraldehyde 3-phosphate. D-Fructose 1,6-bisphosphate <=> Glycerone phosphate + D-Glyceraldehyde 3-phosphate (R01068, EC 4.1.2.13). Catalysed by fructose-bisphosphate aldolase, class II: fbA (PFLU_5701).
- L-Arogenate => L-Phenylalanine. L-Arogenate <=> L-Phenylalanine + H2O + CO2 (R00691, EC 4.2.1.51, 4.2.1.91). Catalysed by cyclohexadienyl dehydratase: pheC; chorismate mutase / prephenate dehydratase: pheA.
- D-Ribose 5-phosphate => 5-Phospho-alpha-D-ribose 1-diphosphate. ATP + D-Ribose 5-phosphate <=> AMP + 5-Phospho-alpha-D-ribose 1-diphosphate (R01049, EC 2.7.6.1). Catalysed by ribose-phosphate pyrophosphokinase: prs (PFLU_0732).
- L-Aspartate 4-semialdehyde => L-2,4-Diaminobutanoate. L-Glutamate + L-Aspartate 4-semialdehyde <=> 2-Oxoglutarate + L-2,4-Diaminobutanoate (R06977, EC 2.6.1.76). Catalysed by diaminobutyrate-2-oxoglutarate transaminase: PFLU_2198, PFLU_3217, PFLU_4378.
- Pyruvate => Oxaloacetate. ATP + Pyruvate + HCO3- <=> ADP + Orthophosphate + Oxaloacetate (R00344, EC 6.4.1.1). Catalysed by pyruvate carboxylase subunit A: accC (PFLU_6071); pyruvate carboxylase subunit B: oadA (PFLU_6070).
- 3-Methyl-2-oxobutanoic acid => alpha-Isopropylmalate. alpha-Isopropylmalate + CoA <=> Acetyl-CoA + 3-Methyl-2-oxobutanoic acid + H2O (R01213, EC 2.3.3.13). Catalysed by 2-isopropylmalate synthase: PFLU_5050.
- alpha-Isopropylmalate => (2R,3S)-3-Isopropylmalate. (2R,3S)-3-Isopropylmalate <=> alpha-Isopropylmalate (R10170, EC 4.2.1.33). Catalysed by 3-isopropylmalate/(R)-2-methylmalate dehydratase large subunit: leuC, PFLU_4196; 3-isopropylmalate/(R)-2-methylmalate dehydratase small subunit: leuD, PFLU_4195.
- (2R,3S)-3-Isopropylmalate => 4-Methyl-2-oxopentanoate. (2R,3S)-3-Isopropylmalate + NAD+ <=> 4-Methyl-2-oxopentanoate + CO2 + NADH + H+ (R10052, EC 1.1.1.85). Catalysed by 3-isopropylmalate dehydrogenase: PFLU_4193.
- L-Aspartate <=> Oxaloacetate. L-Aspartate + 2-Oxoglutarate <=> Oxaloacetate + L-Glutamate (R00355, EC 2.6.1.1). Catalysed by aspartate aminotransferase: PFLU_2233, PFLU_3176, PFLU_4027, PFLU_4293; aspartate aminotransferase: PFLU_4460.
- L-Aspartate => L-Asparagine. ATP + L-Aspartate + L-Glutamine + H2O <=> AMP + Diphosphate + L-Asparagine + L-Glutamate (R00578, EC 6.3.5.4). Catalysed by asparagine synthase (glutamine-hydrolysing): PFLU_2452, PFLU_4320.
- L-Glutamate => L-Glutamine. ATP + L-Glutamate + Ammonia <=> ADP + Orthophosphate + L-Glutamine (R00253, EC 6.3.1.2). Catalysed by glutamine synthetase: glnA (PFLU_0348), PFLU_1514, PFLU_2163, PFLU_2323, PFLU_3065, PFLU_5847, PFLU_5849.
- L-Glutamine => L-Glutamate. 2 L-Glutamate + NADP+ <=> L-Glutamine + 2-Oxoglutarate + NADPH + H+ (R00114, EC 1.4.1.13). Catalysed by glutamate synthase (NADPH) large chain: gltB (PFLU_0414); glutamate synthase (NADPH) small chain: gltD (PFLU_0415).
- L-Threonine <=> Glycine. L-Threonine <=> Glycine + Acetaldehyde (R00751, EC 4.1.2.48). Catalysed by threonine aldolase: PFLU_4749, ltaE (PFLU_5654).
- Glycine <=> L-Serine. 5,10-Methylenetetrahydrofolate + Glycine + H2O <=> Tetrahydrofolate + L-Serine (R00945, EC 2.1.2.1). Catalysed by glycine hydroxymethyltransferase: glyA (PFLU_5330), glyA (PFLU_5652).
- L-Serine => Pyruvate. L-Serine <=> Pyruvate + Ammonia (R00220, EC 4.3.1.17, 4.3.1.19). Catalysed by L-serine dehydratase: sdaA (PFLU_1035), PFLU_4898, sdaA (PFLU_5679); threonine dehydratase: ilvA.
- L-Ornithine => L-Proline. L-Ornithine <=> L-Proline + Ammonia (R00671, EC 4.3.1.12). Catalysed by ornithine cyclodeaminase: PFLU_3970.
- 2-Oxoglutarate <=> L-Glutamate. L-Alanine + 2-Oxoglutarate <=> Pyruvate + L-Glutamate (R00258, EC 2.6.1.2). Catalysed by alanine-synthesizing transaminase: PFLU_1731.
- (S)-1-Pyrroline-5-carboxylate => L-Proline. L-Proline + NAD+ <=> (S)-1-Pyrroline-5-carboxylate + NADH + H+ (R01248, EC 1.5.1.2). Catalysed by pyrroline-5-carboxylate reductase: PFLU_5764.
- O-Phospho-L-serine => L-Cysteine. O-Phospho-L-serine + Hydrogen sulfide <=> L-Cysteine + Orthophosphate (R07274, EC 2.5.1.47). Catalysed by cysteine synthase: PFLU_1333, cysK, PFLU_4625.
- L-Phenylalanine => L-Tyrosine. Tetrahydrobiopterin + L-Phenylalanine + Oxygen <=> Dihydrobiopterin + L-Tyrosine + H2O (R01795, EC 1.14.16.1). Catalysed by phenylalanine-4-hydroxylase: PFLU_4458.
- O-Acetyl-L-serine => S-Sulfo-L-cysteine. O-Acetyl-L-serine + Thiosulfate <=> S-Sulfo-L-cysteine + Acetate (R03132, EC 2.5.1.144). Catalysed by S-sulfo-L-cysteine synthase (O-acetyl-L-serine-dependent): PFLU_4507.
- L-Histidinol => L-Histidine. L-Histidinol + 2 NAD+ + H2O <=> L-Histidine + 2 NADH + 2 H+ (R01158, EC 1.1.1.23). Catalysed by histidinol dehydrogenase: hisD.
- L-Leucine <=> 4-Methyl-2-oxopentanoate. L-Leucine + 2-Oxoglutarate <=> 4-Methyl-2-oxopentanoate + L-Glutamate (R01090, EC 2.6.1.42). Catalysed by branched-chain amino acid aminotransferase: PFLU_3968.

## Modules complete in this genome
- Valine/isoleucine biosynthesis, pyruvate => valine / 2-oxobutanoate => isoleucine (M00019)
- Serine biosynthesis, glycerate-3P => serine (M00020)
- Cysteine biosynthesis, serine => cysteine (M00021)
- Shikimate pathway, phosphoenolpyruvate + erythrose-4P => chorismate (M00022)
- Tryptophan biosynthesis, chorismate => tryptophan (M00023)
- Phenylalanine biosynthesis, chorismate => phenylpyruvate => phenylalanine (M00024)
- Histidine biosynthesis, PRPP => histidine (M00026)
- Ornithine biosynthesis, glutamate => ornithine (M00028)
- Tyrosine biosynthesis, chorismate => arogenate => tyrosine (M00040)
- Cysteine biosynthesis, homocysteine + serine => cysteine (M00338)
- Citrate cycle, first carbon oxidation, oxaloacetate => 2-oxoglutarate (M00010)
- Glycolysis, core module involving three-carbon compounds (M00002)
- PRPP biosynthesis, ribose-5P => PRPP (M00005)
- Pentose phosphate pathway, non-oxidative phase, fructose-6P => ribose-5P (M00007)
- Proline biosynthesis, glutamate => proline (M00015)
- Lysine biosynthesis, succinyl-DAP pathway, aspartate => lysine (M00016)
- Methionine biosynthesis, aspartate => homoserine => methionine (M00017)
- Threonine biosynthesis, aspartate => homoserine => threonine (M00018)
- Isoleucine biosynthesis, threonine => 2-oxobutanoate => isoleucine (M00570)
- Leucine biosynthesis, 2-oxoisovalerate => 2-oxoisocaproate (M00432)
- Arginine biosynthesis, ornithine => arginine (M00844)
